AGORA2 Streptococcus agalactiae GB00867: Reactions with no subsystem
Organism: Streptococcus agalactiae GB00867
14 reactions and 18 genes.

- ADP [cytosol] + 4 H+ [extracellular space] + phosphate [cytosol] -> ATP [cytosol] + H2O [cytosol] + 3 H+ [cytosol]. ATP synthase (four protons for one ATP) (EC 3.6.3.14), encoded by unknown genes and SAG0342_RS113810 and unknown gene and (SAG0342_RS113805 or QOR44_RS04140) and SAG0342_RS113825 and unknown gene and SAG0342_RS113820 and SAG0342_RS113815.
- 2 H+ [cytosol] + 0.5 O2 [cytosol] + Ubiquinol-8 [cytosol] -> H2O [cytosol] + 2 H+ [extracellular space] + Ubiquinone-8 [cytosol]. cytochrome oxidase bd (ubiquinol-8: 2 protons) (EC 1.10.3.14), encoded by 1154933.3.357.peg or 1154933.3.358.peg.
- H+ + NADH + Riboflavin -> NAD+ + Reduced riboflavin in the cytosol. flavin reductase (NAD) (EC 1.5.1.36, 1.5.1.41), encoded by SAG0342_RS116535.
- Reduced ferredoxin + NADP+ <-> Oxidized ferredoxin + H+ + NADPH in the cytosol. ferredoxin oxidoreductase (EC 1.18.1.2), encoded by WP_001044158.1.
- Hydrogen [cytosol] + 2 H+ [cytosol] + Ubiquinone-8 [cytosol] -> 2 H+ [extracellular space] + Ubiquinol-8 [cytosol]. hydrogenase (ubiquinone-8: 2 protons) (EC 1.12.99.6), encoded by unknown genes and (WP_000151500.1 or SAG0342_RS118680) and unknown genes.
- H+ + NADH + Ubiquinone-8 -> NAD+ + Ubiquinol-8 in the cytosol. NADH dehydrogenase (ubiquinone-8 ) (EC 1.6.5.3), encoded by QOR44_RS02615 or SAG0342_RS114320 or SAG0342_RS118685 or WP_000659000.1.
- 4.5 H+ [cytosol] + NADH [cytosol] + Ubiquinone-8 [cytosol] -> 3.5 H+ [extracellular space] + NAD+ [cytosol] + Ubiquinol-8 [cytosol]. NADH dehydrogenase (ubiquinone-8 & 3.5 protons) (EC 1.6.5.3), encoded by nox.
- 2-Demethylmenaquinone 8 [cytosol] + 3.8 H+ [cytosol] + NADH [cytosol] -> 2-Demethylmenaquinol 8 [cytosol] + 2.8 H+ [extracellular space] + NAD+ [cytosol]. NADH dehydrogenase (demethylmenaquinone-8 & 2.8 protons) (EC 1.6.5.3), encoded by nox.
- 2-Demethylmenaquinone 8 + H+ + NADH -> 2-Demethylmenaquinol 8 + NAD+ in the cytosol. NADH dehydrogenase (demethylmenaquinone-8 & 0 protons) (EC 1.6.5.3), encoded by SAG0342_RS114320 or WP_000659000.1 or SAG0342_RS118685 or QOR44_RS02615.
- Glycerol 3-phosphate + Chinone <-> Dihydroxyacetone phosphate + Hydroquinone in the cytosol. sn-glycerol 3-phosphate:quinone oxidoreductase, encoded by WP_000166109.1.
- 2 H+ [cytosol] + Menaquinol 8 [cytosol] + 0.5 O2 [cytosol] -> H2O [cytosol] + 2 H+ [extracellular space] + Menaquinone 8 [cytosol]. cytochrome oxidase bd (menaquinol-8: 2 protons) (EC 1.10.3.12), encoded by 1154933.3.357.peg or 1154933.3.358.peg.
- H+ + Menaquinone 8 + NADH -> Menaquinol 8 + NAD+ in the cytosol. NADH dehydrogenase (menaquinone-8 & 0 protons) (EC 1.6.5.3), encoded by SAG0342_RS118685 or WP_000659000.1 or SAG0342_RS114320 or QOR44_RS02615.
- 3 H+ [cytosol] + Menaquinone 8 [cytosol] + NADH [cytosol] -> 2 H+ [extracellular space] + Menaquinol 8 [cytosol] + NAD+ [cytosol]. NADH dehydrogenase (menaquinone-8 & 2 protons) (EC 1.6.5.3), encoded by nox.
- 0.0079397 10-Formyltetrahydrofolate + 0.0079397 2-Demethylmenaquinone 8 + 0.0079397 5-Methyltetrahydrofolate + 0.0079397 acyl carrier protein + 0.0018061 Peptidoglycan polymer (n subunits) + 0.0079397 Adenosylcobalamin + 0.0018061 Anteisoheptadecanoyllipoteichoic acid (n=24), linked, unsubstituted + 0.0018061 Anteisoheptadecanoyllipoteichoic acid (n=24), linked, N-acetyl-D-glucosamine + 0.0018061 Anteisoheptadecanoyllipoteichoic acid (n=24), linked, D-alanine substituted + 0.0018061 Anteisoheptadecanoyllipoteichoic acid (n=24), linked, glucose substituted + 0.26756 L-alanine + 0.0079397 S-Adenosyl-L-methionine + 0.1934 L-arginine + 0.14833 L-asparagine + 0.14833 L-aspartate + 41.2914 ATP + 0.0079397 calcium(2+) + 0.0079397 Chloride + 0.0085871 cardiolipin (tetraoctadecanoyl, n-C18:0) + 0.0085871 cardiolipin (14-methyl-hexadecanoyl, anteiso-C17) + 0.0085871 cardiolipin (15-methyl-hexadecanoyl, iso-C17) + 0.0079397 CoA + 0.0079397 Co2+ + 0.026124 CTP + 0.0079397 Cu2+ + 0.056954 L-cysteine + 0.017417 dATP + 0.0094609 dCTP + 0.0094609 dGTP + DNA replication + 0.017417 dTTP + 0.0079397 FAD + 0.0079397 Fe2+ + 0.0079397 Fe3+ + 0.261 L-glutamine + 0.261 L-glutamate + 0.40933 Glycine + 0.0018061 glycerol teichoic acid (n=45), linked, unsubstituted + 0.0018061 glycerol teichoic acid (n=45), linked, D-ala substituted + 0.0018061 glycerol teichoic acid (n=45), linked, glucose substituted + 0.0079397 Reduced glutathione + 0.042403 GTP + 41.257 H+ + 0.081948 L-histidine + 0.0018061 Isoheptadecanoyllipoteichoic acid (n=24), linked, unsubstituted + 0.0018061 Isoheptadecanoyllipoteichoic acid (n=24), linked, N-acetyl-D-glucosamine + 0.0018061 Isoheptadecanoyllipoteichoic acid (n=24), linked, D-alanine substituted + 0.0018061 Isoheptadecanoyllipoteichoic acid (n=24), linked, glucose substituted + 0.27043 L-isoleucine + 0.0079397 potassium + 0.34746 L-leucine + 0.3237 L-lysine + 0.1135 L-methionine + 0.0079397 magnesium + 0.0079397 Mn2+ + 0.0079397 Menaquinone 8 + 0.0079397 NAD+ + 0.0079397 NADP+ + 0.0085871 phosphatidylethanolamine (dioctadecanoyl, n-C18:0) + 0.0085871 Phosphatidylethanolamine (14-methyl-hexadecanoyl, anteiso-C17) + 0.0085871 Phosphatidylethanolamine (15-methyl-hexadecanoyl, iso-C17) + 0.0085871 Phosphatidylglycerol (dioctadecanoyl, n-C18:0) + 0.0085871 Phosphatidylglycerol (14-methyl-hexadecanoyl, anteiso-C17) + 0.0085871 Phosphatidylglycerol (15-methyl-hexadecanoyl, iso-C17) + 0.17619 L-phenylalanine + 0.0079397 Protoheme + 0.16103 L-proline + Protein biosynthesis + 0.0079397 Putrescine + 0.0079397 Pyridoxal 5-phosphate + 0.0079397 Ubiquinone-8 + 0.0079397 Riboflavin + RNA transcription + 0.21675 L-serine + 0.0079397 Siroheme + 0.0079397 sulfate + 0.0079397 Spermidine + 0.0018061 Stearoyllipoteichoic acid (n=24), linked, unsubstituted + 0.0018061 Stearoyllipoteichoic acid (n=24), linked, N-acetyl-D-glucosamine + 0.0018061 Stearoyllipoteichoic acid (n=24), linked, D-alanine substituted + 0.0018061 Stearoyllipoteichoic acid (n=24), linked, glucose substituted + 0.0018061 minor teichoic acid (acetylgalactosamine glucose phosphate, n=30) + 0.0079397 5,6,7,8-Tetrahydrofolate + 0.0079397 Thiamine diphosphate + 0.18684 L-threonine + 0.054496 L-tryptophan + 0.11104 L-tyrosine + 0.0018061 Undecaprenyl diphosphate + 0.028225 UTP + 0.30772 L-valine + 0.0079397 Zinc -> 0.0072242 Peptidoglycan polymer (n-1 subunits) + 41.257 ADP + 0.0079397 apoprotein + Produced biomass + 0.0079397 Cobinamide + 0.0079397 5,6-Dimethylbenzimidazole + 45.354 H2O + 41.2491 phosphate + 0.1849 Diphosphate in the cytosol. bio1, no gene assigned.

Genes: SAG0342_RS113810, SAG0342_RS113805, QOR44_RS04140, SAG0342_RS113825, SAG0342_RS113820, SAG0342_RS113815, 1154933.3.357.peg, 1154933.3.358.peg, SAG0342_RS116535, WP_001044158.1, WP_000151500.1, SAG0342_RS118680, SAG0342_RS118685, WP_000659000.1, SAG0342_RS114320, QOR44_RS02615, nox, WP_000166109.1